One subsystem of 1352356.3 (emmamglass/PATHGENN), a genome-scale metabolic model of Helicobacter pylori SouthAfrica20: 7 reactions and 1 gene.
The model file names no subsystems; reactions are grouped by the subsystem or pathway that their identifiers have in BiGG, VMH, KEGG or MetaCyc, so a group may be only a fragment of its pathway.
Identifiers like hpys:HPSA20_0366 are KEGG genes, often of other species, which seem to stand in for this genome's matching genes.

reaction | equation | compartment | EC | gene rule | PMID
(R)-2,3-Dihydroxy-3-methylbutanoate:NADP+ oxidoreductase (isomerizing) | (2S)-2-hydroxy-2-methyl-3-oxobutanoate + NADPH + H+ <=> (2R)-2,3-dihydroxy-3-methylbutanoate + NADP | cytosol | 1.1.1.86 | hpys:HPSA20_0366 | -
(S)-2-Acetolactate methylmutase | (2S)-2-hydroxy-2-methyl-3-oxobutanoate <=> 2-Oxo-3-hydroxyisovalerate | cytosol | 1.1.1.86, 5.4.99.3 | hpys:HPSA20_0366 | -
(R)-2,3-Dihydroxy-3-methylbutanoate:NADP+ oxidoreductase | NADP + 2,3-Dihydroxy-isovalerate <=> NADPH + H+ + 2-Oxo-3-hydroxyisovalerate | cytosol | 1.1.1.86 | hpys:HPSA20_0366 | -
(R)-2,3-Dihydroxy-3-methylpentanoate:NADP+ oxidoreductase | 2,3-Dihydroxy-3-methylvalerate + NADP <=> NADPH + H+ + (R)-3-Hydroxy-3-methyl-2-oxopentanoate | cytosol | 1.1.1.86 | hpys:HPSA20_0366 | -
(S)-2-Aceto-2-hydroxybutanoate:NADP+ oxidoreductase (isomerizing) | 2-Aceto-2-hydroxybutanoate <=> (R)-3-Hydroxy-3-methyl-2-oxopentanoate | cytosol | 1.1.1.86, 5.4.99.3 | hpys:HPSA20_0366 | -
Pyruvate:2-Oxobutanoate Acetaldehydetransferase (Decarboxylating) | Pyruvate + H+ + 2-Oxobutyrate <=> CO2 + 2-Aceto-2-hydroxybutanoate | cytosol | 2.2.1.6 | - | -
(R)-2,3-Dihydroxy-3-methylpentanoate hydro-lyase | 2,3-Dihydroxy-3-methylvalerate => H2O + 3MOP | cytosol | 4.2.1.9 | - | -

Subsystem: Valine, leucine and isoleucine biosynthesis